One subsystem of AGORA2 Staphylococcus aureus subsp aureus JH1, a genome-scale metabolic model of Staphylococcus aureus subsp aureus JH1, version 2.01: 33 reactions and 35 genes.

reaction | equation | compartment | EC | gene rule | PMID
6-phospho-beta-glucosidase | H2O + Salicin 6-phosphate -> 2-(Hydroxymethyl)phenol + D-Glucose 6-phosphate | cytosol | 3.2.1.86 | SAURJH1_RS01320 | -
alpha-D-Glucose 6-phosphate ketol-isomerase | D-Glucose 6-phosphate <-> beta-D-glucose 6-phosphate | cytosol | 5.3.1.9 | SAURJH1_RS14975 or SAURJH1_RS05140 | -
beta-D-Glucose 6-phosphate ketol-isomerase | beta-D-glucose 6-phosphate <-> D-Fructose 6-phosphate | cytosol | 5.3.1.9 | SAURJH1_RS05140 or SAURJH1_RS14975 | -
Phosphofructokinase | ATP + D-Fructose 6-phosphate -> ADP + D-Fructose 1,6-bisphosphate + H+ | cytosol | 2.7.1.11 | 359787.11.1833_22.peg | -
Fructose-Bisphosphate Aldolase | D-Fructose 1,6-bisphosphate <-> Dihydroxyacetone phosphate + Glyceraldehyde 3-phosphate | cytosol | 4.1.2.13 | 359787.11.2246_5.peg or 359787.11.2735_4.peg | -
Triose-Phosphate Isomerase | Dihydroxyacetone phosphate <-> Glyceraldehyde 3-phosphate | cytosol | 5.3.1.1 | 359787.11.853_45.peg | -
Glyceraldehyde-3-Phosphate Dehydrogenase | Glyceraldehyde 3-phosphate + NAD+ + phosphate <-> 3-Phospho-D-glyceroyl phosphate + H+ + NADH | cytosol | 1.2.1.12, 1.2.1.59 | - | -
Acylphosphatase | 3-Phospho-D-glyceroyl phosphate + H2O -> 3-Phospho-D-glycerate + H+ + phosphate | cytosol | 3.6.1.7 | SAURJH1_RS07800 | -
Phosphoglycerate Kinase | 3-Phospho-D-glycerate + ATP <-> 3-Phospho-D-glyceroyl phosphate + ADP | cytosol | 2.7.2.3 | 359787.11.852_30.peg | -
D-Glyceraldehyde-3-phosphate:NADP+ oxidoreductase(phosphorylating) | Glyceraldehyde 3-phosphate + NADP+ + phosphate <-> 3-Phospho-D-glyceroyl phosphate + H+ + NADPH | cytosol | 1.2.1.13, 1.2.1.59 | 359787.11.1822_15.peg or 359787.11.2061_12.peg | -
Phosphoglycerate Mutase | D-Glycerate 2-phosphate <-> 3-Phospho-D-glycerate | cytosol | 5.4.2.1, 5.4.2.11, 5.4.2.12 | 359787.11.2544_33.peg or 359787.11.854_34.peg | -
Fructose-Bisphosphatase | D-Fructose 1,6-bisphosphate + H2O -> D-Fructose 6-phosphate + phosphate | cytosol | 3.1.3.11 | 359787.11.2642_9.peg | -
Glucose-6-Phosphate Isomerase | D-Glucose 6-phosphate <-> D-Fructose 6-phosphate | cytosol | 5.3.1.9 | 359787.11.1014_27.peg or 359787.11.14_27.peg | -
Phosphoglucomutase | D-Glucose 1-phosphate <-> D-Glucose 6-phosphate | cytosol | 5.4.2.2, 5.4.2.5, 5.4.2.8 | - | -
Salicin 6 phosphate glucohydrolase | H2O + Salicin 6-phosphate -> 2-(Hydroxymethyl)phenol + beta-D-glucose 6-phosphate | cytosol | 3.2.1.86 | SAURJH1_RS01320 | -
Arbutin 6-phosphate glucohydrolase | Arbutin 6-phosphate + H2O -> D-Glucose 6-phosphate + Hydroquinone | cytosol | 3.2.1.86 | SAURJH1_RS01320 | -
Arbutin 6-phosphate glucohydrolase | Arbutin 6-phosphate + H2O -> beta-D-glucose 6-phosphate + Hydroquinone | cytosol | 3.2.1.86 | SAURJH1_RS01320 | -
alcohol dehydrogenase (ethanol) | Ethanol + NAD+ <-> Acetaldehyde + H+ + NADH | cytosol | 1.1.1.1, 1.1.1.71 | SAURJH1_RS00710 or SAURJH1_RS03380 | -
Aldehyde Dehydrogenase (Acetaldehyde, NAD) | Acetaldehyde + H2O + NAD+ -> Acetate + 2 H+ + NADH | cytosol | 1.2.1.3, 1.2.1.5 | SAURJH1_RS11720 or SAURJH1_RS10745 | -
Acetyl Coenzyme A Synthetase | Acetate + ATP + CoA -> Acetyl-CoA + AMP + Diphosphate | cytosol | 6.2.1.1 | SAURJH1_RS09545 | -
pyruvate dehydrogenase (dihydrolipoamide) reversible | S-Acetyldihydrolipoamide + CoA <-> Acetyl-CoA + dihydrolipoamide | cytosol | 2.3.1.12 | SAURJH1_RS06135 | -
pyruvate dehydrogenase (dihydrolipoamide dehydrogenase) | dihydrolipoamide + NAD+ -> H+ + lipoamide + NADH | cytosol | 1.8.1.4 | SAURJH1_RS08425 or SAURJH1_RS06140 or SAURJH1_RS03320 | -
Thiamin diphosphate carboxylase | Acetaldehyde + Thiamine diphosphate <-> Hydroxy ethyl Thiamin diphosphate | cytosol | - | SAURJH1_RS00905 | -
aldehyde dehydrogenase D glyceraldehyde NAD | D-Glyceraldehyde + H2O + NAD+ -> D-glycerate + 2 H+ + NADH | cytosol | - | SAURJH1_RS11720 or SAURJH1_RS10745 | -
6-phospho-beta-glucosidase | 6-Phospho-beta-D-glucosyl-(1,4)-D-glucose + H2O -> D-Glucose 6-phosphate + D-glucose | cytosol | 3.2.1.86 | SAURJH1_RS01320 | -
aldose 1-epimerase (glucose), reversible | beta D-glucose <-> D-glucose | cytosol | 5.1.3.3 | SAURJH1_RS12865 | -
Hexokinase (D-Glucose:ATP) | ATP + D-glucose -> ADP + D-Glucose 6-phosphate + H+ | cytosol | 2.7.1.1, 2.7.1.2 | SAURJH1_RS08570 | -
Enolase | D-Glycerate 2-phosphate <-> H2O + Phosphoenolpyruvate | cytosol | 4.2.1.11 | 359787.11.855_3.peg | -
Pyruvate Kinase | ADP + H+ + Phosphoenolpyruvate -> ATP + Pyruvate | cytosol | 2.7.1.40 | 359787.11.1832_36.peg | -
L-Lactate Dehydrogenase | L-lactate + NAD+ <-> H+ + NADH + Pyruvate | cytosol | 1.1.1.27 | SAURJH1_RS14295 or SAURJH1_RS01185 | -
fructose-1-phosphate kinase | ATP + D-Fructose 1-phosphate -> ADP + D-Fructose 1,6-bisphosphate + H+ | cytosol | 2.7.1.56 | SAURJH1_RS12110 and SAURJH1_RS03865 | -
ATPD-glucose 6-phosphotransferase | ATP + beta D-glucose -> ADP + beta-D-glucose 6-phosphate + H+ | cytosol | 2.7.1.1 | SAURJH1_RS08570 | -
Phosphofructokinase | ATP + D-Tagatose 6-phosphate -> ADP + H+ + D-Tagatose 1,6-biphosphate | cytosol | 2.7.1.11 | (SAURJH1_RS03865 and SAURJH1_RS12110) or SAURJH1_RS09350 | -

Genes: SAURJH1_RS01320, SAURJH1_RS09545, SAURJH1_RS07800, SAURJH1_RS00710, SAURJH1_RS03380, SAURJH1_RS11720, SAURJH1_RS10745, 359787.11.855_3.peg, 359787.11.2246_5.peg, 359787.11.2735_4.peg, 359787.11.2642_9.peg, SAURJH1_RS12110, SAURJH1_RS03865, SAURJH1_RS14975, SAURJH1_RS05140, SAURJH1_RS12865, 359787.11.1822_15.peg, 359787.11.2061_12.peg, SAURJH1_RS08570, SAURJH1_RS14295, SAURJH1_RS01185, SAURJH1_RS06135, SAURJH1_RS08425, SAURJH1_RS06140, SAURJH1_RS03320, 359787.11.1833_22.peg, SAURJH1_RS09350, 359787.11.1014_27.peg, 359787.11.14_27.peg, 359787.11.852_30.peg, 359787.11.2544_33.peg, 359787.11.854_34.peg, 359787.11.1832_36.peg, SAURJH1_RS00905, 359787.11.853_45.peg

Subsystem: Glycolysis/gluconeogenesis